Pathway: Biotin metabolism - Vibrio parahaemolyticus O1:K33 CDC_K4557
KEGG pathway vpk00780
Organism: Vibrio parahaemolyticus O1:K33 CDC_K4557 (Prokaryotes > Bacteria > other Gammaproteobacteria > Vibrio)
Derived from the reference map by orthology, which does not show that the pathway is active here.
Class: Metabolism > Metabolism of cofactors and vitamins

Biotin (vitamin H or vitamin B7) is the essential cofactor of biotin-dependent carboxylases, such as pyruvate carboxylase and acetyl-CoA carboxylase. Mammals cannot synthesize biotin, while in bacteria, fungi, and plants it is synthesized from pimelate thioester through different pathways. In E. coli and many organisms, pimelate thioester is derived from malonyl-ACP. The pathway starts with the methylation to malonyl-ACP methyl ester, followed by the fatty acid chain elongation cycle to form pimeloyl-ACP methyl ester, which is then demethylated to form pimeloyl-ACP. Pimeloyl-ACP is converted to biotin through the final four steps in the biotin bicyclic ring assembly, which are conserved among biotin-producing organisms. In B. subtilis, biotin is derived from pimeloyl-ACP formed by oxidative cleavage of long-chain acyl-ACPs. Some bacteria synthesize biotin from pimeloyl-CoA derived from pimelate. Biotin is covalently attached to biotin-dependent carboxylase by biotin protein ligase, also known as holocarboxylase synthase in mammals, to form an active holocarboxylase. After degradation of the biotinylated carboxylase into biocytin, it is further degraded by biotinidase to release free biotin, which is recycled in holocarboxylase synthesis. Biotin is catabolized by beta-oxidation of the valeric acid side chain or oxidation of sulfur in the heterocyclic ring.

[Biotin biosynthesis, pimeloyl-ACP/CoA => biotin (module M00123, complete in this genome)]
(1) Pimeloyl-[acyl-carrier protein] => 8-Amino-7-oxononanoate. Pimeloyl-[acyl-carrier protein] + L-Alanine <=> 8-Amino-7-oxononanoate + Acyl-carrier protein + CO2 (R10124, EC 2.3.1.47). Catalysed by 8-amino-7-oxononanoate synthase: M636_16210.
(2) New starting compound: Pimeloyl-CoA => 8-Amino-7-oxononanoate. Pimeloyl-CoA + L-Alanine <=> 8-Amino-7-oxononanoate + CoA + CO2 (R03210, EC 2.3.1.47). Catalysed by 8-amino-7-oxononanoate synthase: M636_16210.
(3) 8-Amino-7-oxononanoate => 7,8-Diaminononanoate. S-Adenosyl-L-methionine + 8-Amino-7-oxononanoate <=> S-Adenosyl-4-methylthio-2-oxobutanoate + 7,8-Diaminononanoate (R03231, EC 2.6.1.62). Catalysed by adenosylmethionine---8-amino-7-oxononanoate aminotransferase: M636_16220.
(4) 7,8-Diaminononanoate => Dethiobiotin. ATP + 7,8-Diaminononanoate + CO2 <=> ADP + Orthophosphate + Dethiobiotin (R03182, EC 6.3.3.3). Catalysed by dethiobiotin synthetase: M636_16200.
(5) Dethiobiotin => Biotin. Dethiobiotin + Sulfur donor + 2 S-Adenosyl-L-methionine + 2 e- + 2 H+ <=> Biotin + 2 L-Methionine + 2 5'-Deoxyadenosine (R01078, EC 2.8.1.6). Catalysed by biotin synthase: M636_16215.

[Pimeloyl-ACP biosynthesis, BioC-BioH pathway, malonyl-ACP => pimeloyl-ACP (module M00572, partly present)]
(1) Malonyl-[acyl-carrier protein] => Malonyl-[acp] methyl ester. S-Adenosyl-L-methionine + Malonyl-[acyl-carrier protein] <=> S-Adenosyl-L-homocysteine + Malonyl-[acp] methyl ester (R09543, EC 2.1.1.197). Catalysed by malonyl-CoA O-methyltransferase: M636_16205.
(2) Malonyl-[acp] methyl ester => 3-Ketoglutaryl-[acp] methyl ester. Malonyl-[acp] methyl ester + Malonyl-[acyl-carrier protein] <=> 3-Ketoglutaryl-[acp] methyl ester + CO2 + Acyl-carrier protein (R10115, EC 2.3.1.179, 2.3.1.41). Catalysed by 3-oxoacyl-[acyl-carrier-protein] synthase I: M636_17255, M636_10950; 3-oxoacyl-[acyl-carrier-protein] synthase II: M636_17270, M636_11570.
(3) 3-Ketoglutaryl-[acp] methyl ester => 3-Hydroxyglutaryl-[acp] methyl ester. 3-Ketoglutaryl-[acp] methyl ester + NADPH + H+ <=> 3-Hydroxyglutaryl-[acp] methyl ester + NADP+ (R10116, EC 1.1.1.100). Catalysed by 3-oxoacyl-[acyl-carrier protein] reductase: fabG (M636_17265), fabG (M636_02345), M636_11560, M636_05805, fabG (M636_04970).
(4) 3-Hydroxyglutaryl-[acp] methyl ester => Enoylglutaryl-[acp] methyl ester. 3-Hydroxyglutaryl-[acp] methyl ester <=> Enoylglutaryl-[acp] methyl ester + H2O (R10117, EC 4.2.1.59). Catalysed by 3-hydroxyacyl-[acyl-carrier-protein] dehydratase: M636_10390.
(5) Enoylglutaryl-[acp] methyl ester => Glutaryl-[acp] methyl ester. Reaction R10118. No gene is listed for this step.
(6) Glutaryl-[acp] methyl ester => 3-Ketopimeloyl-[acp] methyl ester. Glutaryl-[acp] methyl ester + Malonyl-[acyl-carrier protein] <=> 3-Ketopimeloyl-[acp] methyl ester + CO2 + Acyl-carrier protein (R10119, EC 2.3.1.179, 2.3.1.41). Catalysed by 3-oxoacyl-[acyl-carrier-protein] synthase I: M636_17255, M636_10950; 3-oxoacyl-[acyl-carrier-protein] synthase II: M636_17270, M636_11570.
(7) 3-Ketopimeloyl-[acp] methyl ester => 3-Hydroxypimeloyl-[acp] methyl ester. 3-Ketopimeloyl-[acp] methyl ester + NADPH + H+ <=> 3-Hydroxypimeloyl-[acp] methyl ester + NADP+ (R10120, EC 1.1.1.100). Catalysed by 3-oxoacyl-[acyl-carrier protein] reductase: fabG, M636_11560, M636_05805.
(8) 3-Hydroxypimeloyl-[acp] methyl ester => Enoylpimeloyl-[acp] methyl ester. 3-Hydroxypimeloyl-[acp] methyl ester <=> Enoylpimeloyl-[acp] methyl ester + H2O (R10121, EC 4.2.1.59). Catalysed by 3-hydroxyacyl-[acyl-carrier-protein] dehydratase: M636_10390.
(9) Enoylpimeloyl-[acp] methyl ester => Pimeloyl-[acyl-carrier protein] methyl ester. Reaction R10122. No gene is listed for this step.
(10) Pimeloyl-[acyl-carrier protein] methyl ester => Pimeloyl-[acyl-carrier protein]. Pimeloyl-[acyl-carrier protein] methyl ester + H2O <=> Pimeloyl-[acyl-carrier protein] + Methanol (R09725, EC 3.1.1.85). Catalysed by pimeloyl-[acyl-carrier protein] methyl ester esterase: M636_21055.

[Further reactions]
* 8-Amino-7-(carboxyamino)nonanoate => Dethiobiotin. 8-Amino-7-(carboxyamino)nonanoate + ATP <=> Dethiobiotin + ADP + Orthophosphate (R12934, EC 6.3.3.3). Catalysed by dethiobiotin synthetase: M636_16200.
* Biotin => Biotinyl-5'-AMP. ATP + Biotin <=> Diphosphate + Biotinyl-5'-AMP (R01074, EC 6.3.4.15). Catalysed by BirA family transcriptional regulator, biotin operon repressor / biotin---[acetyl-CoA-carboxylase] ligase: M636_22760.
* Biotinyl-5'-AMP => Holo-[carboxylase]. Biotinyl-5'-AMP + Apo-[carboxylase] <=> AMP + Holo-[carboxylase] (R05145, EC 6.3.4.15). Catalysed by BirA family transcriptional regulator, biotin operon repressor / biotin---[acetyl-CoA-carboxylase] ligase: M636_22760.

[Compounds on the reference map, across all species]
L-Lysine; Urea; Biotin; 7,8-Diaminononanoate; Pimeloyl-CoA; 8-Amino-7-oxononanoate; Malonyl-[acyl-carrier protein]; Biotinyl-CoA; Dethiobiotin; Pimelate; Biocytin; Biotinyl-5'-AMP; Holo-[carboxylase]; Malonyl-[acp] methyl ester; Pimeloyl-[acyl-carrier protein]; Pimeloyl-[acyl-carrier protein] methyl ester; 3-Ketoglutaryl-[acp] methyl ester; 3-Hydroxyglutaryl-[acp] methyl ester; Enoylglutaryl-[acp] methyl ester; Glutaryl-[acp] methyl ester; 3-Ketopimeloyl-[acp] methyl ester; 3-Hydroxypimeloyl-[acp] methyl ester; Enoylpimeloyl-[acp] methyl ester; Bisnorbiotin; Tetranorbiotin; Biotin sulfoxide; Biotin sulfone; Long-chain acyl-[acyl-carrier protein]; 8-Amino-7-(carboxyamino)nonanoate

[Modules complete in this genome]
* Biotin biosynthesis, pimeloyl-ACP/CoA => biotin (M00123)

[Related pathways]
* Fatty acid biosynthesis; Lysine degradation
